Valine, leucine and isoleucine biosynthesis in Gardnerella vaginalis
Subsystem of 2702.153 (emmamglass/bacterialvaginosis_interactions), a genome-scale metabolic model of Gardnerella vaginalis. It holds 3 reactions and 3 genes.
The model file names no subsystems; reactions are grouped by the subsystem or pathway that their identifiers have in BiGG, VMH, KEGG or MetaCyc, so a group may be only a fragment of its pathway.
Gene identifiers with a prefix, such as gva:HMPREF0424_1311, appear to be sequence matches in KEGG and can belong to other species.

reaction | equation | compartment | EC | gene rule | PMID
Valine--Pyruvate Aminotransferase | L-Valine + Pyruvate <-> 3-Methyl-2-oxobutanoate + L-Alanine | cytosol | 2.6.1.66 | gva:HMPREF0424_1311 or gvg:HMPREF0421_20798 | -
Acetolactate Synthase | Pyruvate + H+ + 2-Oxobutyrate <-> CO2 + 2-Aceto-2-hydroxybutanoate | cytosol | 2.2.1.6 | gvg:HMPREF0421_20896 | -
(S)-2-acetolactate pyruvate-lyase (carboxylating) | 2 Pyruvate + H+ -> CO2 + (2S)-2-hydroxy-2-methyl-3-oxobutanoate | cytosol | 2.2.1.6, 4.1.3.18 | gvg:HMPREF0421_20896 | -

Genes: gva:HMPREF0424_1311, gvg:HMPREF0421_20798, gvg:HMPREF0421_20896